AGORA2 Escherichia coli KTE65: Sulfur metabolism
Organism: Escherichia coli KTE65
15 reactions and 22 genes.

- S-Alkyl-L-cysteine S-oxide <=> 2-aminoacrylic acid + Alkyl sulfenate in the cytosol. S-Alkyl-L-cysteine S-oxide alkyl-sulfenate-lyase, encoded by WP_000763935.1 or A1U3_RS08720.
- Menaquinol 8 + Phosphoadenosine phosphosulfate => 2 H+ + Menaquinone 8 + adenosine 3,5-bismonophosphate(4-) + Sulfite in the cytosol. Adenosine phosphosulfate reductase (Menaquinol) (EC 1.8.4.8), encoded by 1182672.3.2896_12.peg.
- alpha-D-Glucosyl-1,6-alpha-D-glucosyl-1,6-alpha-D-glucosyl-1,3-1-O- alkyl-2-O-acylglycerol + Phosphoadenosine phosphosulfate <=> 6-Sulfo-alpha-D-glucosyl-1,6-alpha-D-glucosyl-1,6-alpha-D-glucosyl- 1,3-1-O-alkyl-2-O-acylglycerol + H+ + adenosine 3,5-bismonophosphate(4-) in the cytosol. 3-Phosphoadenylylsulfate:triglucosyl-1-O-alkyl-2-O-acylglycerol 6-sulfotransferase, encoded by WP_000459865.1.
- 5 H+ + 3 NADPH + Sulfite => 3 H2O + Hydrogen sulfide + 3 NADP+ in the cytosol. sulfite reductase (NADPH2) (EC 1.8.1.2), encoded by 1182672.3.2897_14.peg or 1182672.3.2898_15.peg.
- 2 Reduced glutathione + thiosulfate(2-) <=> Oxidized glutathione + Hydrogen sulfide + Sulfite in the cytosol. Thiosulfate thiol sulfurtransferase, encoded by WP_000144575.1.
- hydrogen cyanide + thiosulfate(2-) <=> H+ + Sulfite + thiocyanate in the cytosol. Thiosulfate Sulfurtransferase (EC 2.8.1.1), encoded by A1U3_RS06710.
- 2 Aryl thiol + Hydroperoxide <=> H2O + alcohol + Oxidized thiol-containing reductant (R-S-S-R) in the cytosol. thiol-containing-reductant:hydroperoxide oxidoreductase, encoded by WP_001068682.1.
- Acetoacetate + Coenzyme M + NADP+ <=> CO2 + NADPH + 2-(2-Oxopropylthio)ethanesulfonate in the cytosol. 2-mercaptoethanesulfonate,acetoacetate:NADP+ oxidoreductase, encoded by WP_000537432.1.
- H2O + S-Methyl-3-phospho-1-thio-D-glycerate <=> H+ + S-Methyl-1-thio-D-glycerate + phosphate in the cytosol. S-Methyl-3-phospho-1-thio-D-glycerate phosphohydrolase, encoded by WP_001031712.1 or A1U3_RS06905.
- phosphate + Sulfoacetaldehyde => Acetyl phosphate + H+ + Sulfite in the cytosol. Sulfoacetaldehyde acetyltransferase (EC 2.3.3.15), encoded by A1U3_RS23345 or WP_001285893.1.
- ATP + GTP + H2O + sulfate => 5-adenylyl sulfate(2-) + GDP + phosphate + Diphosphate in the cytosol. Sulfate adenyltransferase (EC 2.7.7.4), encoded by (A1U3_RS10400 or WP_000372397.1) and A1U3_RS10405.
- 2-Oxoglutarate + O2 + Taurine => Aminoacetaldehyde + CO2 + H+ + Sulfite + Succinate in the cytosol. Taurine dioxygenase (EC 1.14.11.17), encoded by A1U3_RS23245.
- Reduced FMN + O2 + Taurine => Aminoacetaldehyde + FMN + H2O + H+ + Sulfite in the cytosol. FMN-dependent monooxygenase taurine, encoded by A1U3_RS20300 or WP_000055976.1.
- H2O + Phosphoadenosine phosphosulfate + Reduced thioredoxin => AMP + 2 H+ + phosphate + Sulfite + Oxidized thioredoxin in the cytosol. AMP,sulfite:thioredoxin-disulfide oxidoreductase(adenosine-5-phosphosulfate-forming) (EC 1.8.4.10), encoded by A1U3_RS10385 and unknown gene.
- H+ + NADPH + Oxidized thioredoxin <=> NADP+ + Reduced thioredoxin in the cytosol. Thioredoxin reductase (EC 1.8.1.9), encoded by A1U3_RS20515.

Genes: WP_000763935.1, A1U3_RS08720, 1182672.3.2896_12.peg, WP_001068682.1, WP_000537432.1, WP_001031712.1, A1U3_RS06905, A1U3_RS10385, A1U3_RS23345, WP_001285893.1, A1U3_RS10400, WP_000372397.1, A1U3_RS10405, 1182672.3.2897_14.peg, 1182672.3.2898_15.peg, A1U3_RS23245, A1U3_RS20300, WP_000055976.1, WP_000459865.1, A1U3_RS06710, A1U3_RS20515, WP_000144575.1